Sulfur metabolism in Streptococcus suis
Subsystem of 1307.4627 (emmamglass/Bacterial_Pathogens_GENRE_Database), a genome-scale metabolic model of Streptococcus suis. It holds 3 reactions and 4 genes.
The model file names no subsystems; reactions are grouped by the subsystem or pathway that their identifiers have in BiGG, VMH, KEGG or MetaCyc, so a group may be only a fragment of its pathway.
The model names genes by KEGG entries, such as ssut:TL13_1341. These are probably homologs, not this organism's own genes.

reaction | equation | compartment | EC | gene rule | PMID
3'-Phospho-5'-Adenylyl Sulfate 3'-Phosphohydrolase | H2O + 3-phosphoadenylylsulfate -> Phosphate + APS | cytosol | 3.1.3.7 | ssut:TL13_1341 or roc:HF520_08895 | -
thiosulfate:cyanide sulfurtranserase | HCN + H2S2O3 <-> Thiocyanate + H+ + Sulfite | cytosol | 2.8.1.1 | hlm:DV707_13925 | -
alkanesulfonate, reduced-FMN:oxygen oxidoreductase | Alkanesulfonate + O2 + FMNH2 <-> H2O + FMN + Sulfite + RCHO | cytosol | 1.14.14.5 | pam:PANA_1376 | -

Genes: ssut:TL13_1341, roc:HF520_08895, hlm:DV707_13925, pam:PANA_1376